One subsystem of Generated by homology with MetaCyc database (JunGeng/Microbiota-D3), a genome-scale metabolic model of an organism or community that the file does not name: 3 reactions and 4 genes.

- acetyl-CoA + a [BCCP dimer]-N6-carboxybiotinyl-L-lysine → malonyl-CoA + a [BCCP dimer]-N6-biotinyl-L-lysine in the system. acetyl-CoA carboxyltransferase;acetyl-CoA carboxylase;acetyl-CoA carboxytransferase;acetyl/propionyl-coa carboxylase alpha chain;Biotin carboxylase;acetyl CoA carboxytransferase (EC 2.1.3.15), encoded by WP_004606713.1 or WP_004607371.1.
- Acyl carrier protein + malonyl-CoA → CoA + Malonyl-acyl-carrierprotein- in the system. malonyl CoA-acyl carrier protein transacylase;[acyl-carrier-protein] S-malonyltransferase;[acp] S-malonyltransferase;malonyl-CoA:ACP transacylase;[acyl-carrier protein] S-malonyltransferase;malonyl CoA-acyl carrier protein transacylase, mitochondrial;malonyl-CoA:[acyl-carrier protein] S-malonyltransferase (EC 2.3.1.86, 2.3.1.85, 2.3.1.39), encoded by WP_004607377.1.
- acetyl-CoA + Malonyl-acyl-carrierprotein- + H+ → Acetoacetyl-ACP + CO2 + CoA in the system. acetoacyl-[acp] synthase;beta-ketoacyl-ACP synthase;beta-ketoacyl-[acp] synthase;beta-ketoacyl-[acyl-carrier-protein] synthase (EC 2.3.1.180), encoded by WP_039909760.1.

Genes: WP_004606713.1, WP_004607371.1, WP_004607377.1, WP_039909760.1

Subsystem: fatty acid biosynthesis initiation I